One subsystem of AGORA 1.03 Nevskia ramosa DSM 11499, a genome-scale metabolic model of Nevskia ramosa DSM 11499: 20 reactions and 13 genes.

1. Cobinamide adenyltransferase, EC 2.5.1.17
   ATP + Cobinamide + H+ <=> Adenosyl cobinamide + triphosphate(5-)  (cytosol)
   Genes: g.207204.CDS.2295

2. Adenosyl cobinamide kinase, EC 2.7.1.156
   Adenosyl cobinamide + ATP => Adenosyl cobinamide phosphate + ADP + H+  (cytosol)
   Genes: g.207204.CDS.2248

3. Adenosyl cobinamide phosphate guanyltransferase, EC 2.7.7.62
   Adenosyl cobinamide phosphate + GTP + H+ => Adenosine-GDP-cobinamide + Diphosphate  (cytosol)
   Genes: g.207204.CDS.2248

4. Adenosylcobalamin 5-phosphate synthase, EC 2.7.8.26
   Adenosine-GDP-cobinamide + N1-(alpha-D-ribosyl)-5,6-dimethylbenzimidazole => Adenosylcobalamin + GMP + H+  (cytosol)
   Genes: g.207204.CDS.2448

5. Adenosyl cobinamide kinase (GTP)
   Adenosyl cobinamide + GTP => Adenosyl cobinamide phosphate + GDP + H+  (cytosol)
   Genes: g.207204.CDS.2248

6. precorrin-8X methylmutase, EC 5.4.99.60
   cobalt-precorrin 8 <=> Cobyrinate  (cytosol)
   Genes: g.207204.CDS.843

7. cob(II)yrinic acid a,c-diamide reductase
   2 Cob(II)yrinate a,c diamide + NADH => 2 Cob(I)yrinate a,c diamide + H+ + NAD+  (cytosol)
   Genes: g.207204.CDS.2914

8. cob(I)yrinic acid a,c-diamide adenosyltransferase, EC 2.5.1.17
   ATP + Cob(I)yrinate a,c diamide + H+ => Adenosyl cobyrinate diamide + triphosphate(5-)  (cytosol)
   Genes: g.207204.CDS.2295

9. adenosylcobyric acid synthase (glutamine-hydrolysing), EC 6.3.5.10
   Adenosyl cobyrinate diamide + 4 ATP + 4 L-glutamine + 4 H2O => adenosyl-cobyric acid + 4 ADP + 4 L-glutamate(1-) + 4 H+ + 4 phosphate  (cytosol)
   Genes: g.207204.CDS.2051

10. Mg-protoporphyrin IX magnesium-lyase, EC 6.6.1.1
   ATP + H2O + magnesium + Protoporphyrin => ADP + 2 H+ + Mg-protoporphyrin IX (iMEO21, iAF692) + phosphate  (cytosol)
   Genes: g.207204.CDS.700 or g.207204.CDS.828 or g.207204.CDS.356

11. S-adenosyl-L-methionine:magnesium-protoporphyrin-IX O-methyltransferase
   S-Adenosyl-L-methionine + Mg-protoporphyrin IX (iMEO21, iAF692) => S-Adenosyl-L-homocysteine + H+ + Mg-Protoporphyrin IX 13-monomethyl ester  (cytosol)
   Genes: g.207204.CDS.304

12. S adenosyl L methionine precorrin 1 C methyltransferase
   S-Adenosyl-L-methionine + Precorrin 1 <=> S-Adenosyl-L-homocysteine + dihydrosirohydrochlorin  (cytosol)
   Genes: g.207204.CDS.3620

13. S adenosyl L methionine uroporphyrinogen III C methyltransferase
   S-Adenosyl-L-methionine + Uroporphyrinogen III <=> S-Adenosyl-L-homocysteine + H+ + Precorrin 1  (cytosol)
   Genes: g.207204.CDS.3620

14. sirohydrochlorin dehydrogenase (NAD), EC 1.3.1.76
   dihydrosirohydrochlorin + NAD+ => H+ + NADH + sirohydrochlorin  (cytosol)
   Genes: unknown gene

15. sirohydrochlorin ferrochelatase, EC 4.99.1.4
   Fe2+ + sirohydrochlorin => 3 H+ + Siroheme  (cytosol)
   Genes: g.207204.CDS.3620

16. magnesium-protoporphyrin-IX 13-monomethyl ester,NADPH:oxygen oxidoreductase (hydroxylating)
   H+ + Mg-Protoporphyrin IX 13-monomethyl ester + NADPH + O2 => H2O + 13(1)-Hydroxy-Mg-protoporphyrin IX 13-monomethyl ester + NADP+  (cytosol)
   Genes: g.207204.CDS.662

17. magnesium-protoporphyrin-IX 13-monomethyl ester,NADPH:oxygen oxidoreductase (hydroxylating)
   H+ + 13(1)-Hydroxy-Mg-protoporphyrin IX 13-monomethyl ester + NADPH + O2 => 2 H2O + NADP+ + 13(1)-Oxo-Mg-protoporphyrin IX 13-monomethyl ester  (cytosol)
   Genes: g.207204.CDS.662

18. magnesium-protoporphyrin-IX 13-monomethyl ester,NADPH:oxygen oxidoreductase (hydroxylating)
   NADPH + O2 + 13(1)-Oxo-Mg-protoporphyrin IX 13-monomethyl ester => Divinylprotochlorophyllide + 2 H2O + NADP+  (cytosol)
   Genes: g.207204.CDS.662

19. precorrin-8X methylmutase, EC 5.4.99.61
   H+ + Precorrin 8 => Hydrogenobyrinate  (cytosol)
   Genes: g.207204.CDS.843

20. alpha-ribazole 5-phosphate phosphatase, EC 3.1.3.73
   N1-(5-Phospho-alpha-D-ribosyl)-5,6-dimethylbenzimidazole + H2O => phosphate + N1-(alpha-D-ribosyl)-5,6-dimethylbenzimidazole  (cytosol)
   Genes: g.207204.CDS.2915

Subsystem: Vitamin B12 metabolism